One subsystem of iCTH664 (maranasgroup/iCTH669), a genome-scale metabolic model of an organism or community that the file does not name: 5 reactions and 3 genes.
The model file names no subsystems; reactions are grouped by the subsystem or pathway that their identifiers have in BiGG, VMH, KEGG or MetaCyc, so a group may be only a fragment of its pathway.

1. L-aspartate oxidase, EC 1.4.1.21
   L Aspartate c + NAD_c → H plus c + Iminoaspartate_c + NADH_c  (cytosol)
   Genes: GenBank_L__aspartate_oxidase_Clo1313_3018

2. Nicotinate nucleotide adenylyltransferase, EC 2.7.7.18
   ATP_c + H plus c + Nicotinate ribonucleotide c → Deamido NAD c + PPi_c  (cytosol)
   Genes: GenBank_nicotinate_nicotinamide_nucleotide_adenylyltransferase_Clo1313_1016

3. Deamino-NAD+ nucleotidohydrolase, EC 3.6.1.22, 3.6.1.9
   Deamido NAD c + H2O_c → AMP_c + Nicotinate ribonucleotide c + 2 H plus c  (cytosol)
   Genes: GenBank_MazG_family_protein_Clo1313_0245

4. L-aspartate oxidase (nadp), EC 1.4.1.21
   L Aspartate c + NADP_c → H plus c + Iminoaspartate_c + NADPH_c  (cytosol)
   Genes: GenBank_L__aspartate_oxidase_Clo1313_3018

5. NAD+ phosphohydrolase, EC 3.6.1.22, 3.6.1.9
   NAD_c + H2O_c → AMP_c + Nicotinamide ribonucleotide c + 2 H plus c  (cytosol)
   Genes: GenBank_MazG_family_protein_Clo1313_0245

Genes: GenBank_nicotinate_nicotinamide_nucleotide_adenylyltransferase_Clo1313_1016, GenBank_L__aspartate_oxidase_Clo1313_3018, GenBank_MazG_family_protein_Clo1313_0245

Subsystem: Nicotinate and nicotinamide metabolism